AGORA2 Escherichia coli MA6: genome-scale metabolic model of Escherichia coli MA6 (version 2.01)
AGORA2 reconstructs the metabolism of human-associated microbes: drafts from KBase/ModelSEED refined with the DEMETER pipeline (Heinken et al. 2023, PMID 36658342).

The model has 3579 reactions, 3127 metabolites and 1380 genes. Metabolites by compartment: cytosol 2017, extracellular space 555, periplasm 555.

Subsystems (reactions, genes):
- Transport, periplasmatic: 1140, 0
- Exchange/demand reaction: 575, 120
- Glycerophospholipid metabolism: 205, 75
- Drug metabolism: 184, 5
- Fatty acid synthesis: 132, 14
- Nucleotide interconversion: 86, 72
- Arginine and proline metabolism: 45, 73
- Cell wall biosynthesis: 39, 37
- Reactions with no subsystem: 39, 21
- Glycolysis/gluconeogenesis: 38, 63
- Xenobiotics metabolism: 36, 40
- Pyruvate metabolism: 34, 63
- Phenylalanine metabolism: 33, 36
- Fructose and mannose metabolism: 33, 58
- Valine, leucine, and isoleucine metabolism: 31, 33
- Methionine and cysteine metabolism: 30, 43
- Lipopolysaccharide biosynthesis: 30, 33
- Folate metabolism: 29, 32
- Ubiquinone and other terpenoid-quinone biosynthesis: 28, 18
- Pentose phosphate pathway: 27, 36
- Pentose and glucuronate interconversions: 27, 44
- Starch and sucrose metabolism: 27, 28
- Citric acid cycle: 24, 36
- Flavonoid, isoflavonoid, and polyphenol metabolism: 24, 21
- Pyrimidine synthesis: 23, 22
- Lysine metabolism: 21, 23
- Fatty acid oxidation: 21, 22
- Vitamin B12 metabolism: 21, 16
- Glycine, serine, alanine, and threonine metabolism: 21, 33
- NAD metabolism: 20, 26
- Terpenoid backbone biosynthesis: 20, 17
- Biotin metabolism: 19, 13
- Tryptophan metabolism: 18, 25
- Aminosugar metabolism: 18, 30
- Peptide metabolism: 18, 11
- Propanoate metabolism: 17, 31
- Purine catabolism: 17, 25
- Histidine metabolism: 17, 20
- Pyrimidine catabolism: 16, 18
- Glyoxylate and dicarboxylate metabolism: 16, 33
- Miscellaneous: 16, 31
- Vitamin B6 metabolism: 15, 18
- Vitamin B2 metabolism: 15, 20
- Thiamine metabolism: 15, 22
- Galactose metabolism: 15, 22
- Alanine and aspartate metabolism: 14, 19
- CoA synthesis: 13, 12
- Purine synthesis: 13, 13
- Sphingolipid metabolism: 13, 8
- Glutathione metabolism: 12, 24
- Glutamate metabolism: 12, 21
- Sulfur metabolism: 12, 21
- Inositol phosphate metabolism: 11, 10
- Tyrosine metabolism: 9, 15
- Urea cycle: 9, 19
- Heme synthesis: 9, 11
- Ascorbate and aldarate metabolism: 8, 13
- Butanoate metabolism: 8, 7
- Beta-alanine metabolism: 8, 17
- N-glycan degradation: 8, 9
- Nitrogen metabolism: 7, 6
- Bile acid metabolism: 6, 2
- Plant polysaccharide degradation: 6, 5
- Nucleotide sugar metabolism: 6, 10
- Others: 6, 8
- Methane metabolism: 5, 6
- Cholesterol metabolism: 5, 6
- O-glycan degradation: 5, 3
- Naphthalene degradation: 5, 3
- Unassigned: 5, 8
- Aminobenzoate degradation: 4, 7
- Nucleotide salvage pathway: 4, 6
- Phenylpropanoid biosynthesis: 4, 2
- Squalene and cholesterol synthesis: 4, 7
- Geraniol degradation: 4, 8
- Vitamin A metabolism: 4, 9
- Fluorobenzoate degradation: 3, 1
- Benzoate degradation: 3, 2
- Tetrahydrobiopterin metabolism: 3, 2
- Primary amine metabolism: 3, 4
- Fatty acid biosynthesis: 3, 2
- Taurine and hypotaurine metabolism: 3, 7
- ROS detoxification: 3, 12
- Polycyclic aromatic hydrocarbon degradation: 2, 1
- Zeatin biosynthesis: 2, 2
- Toluene degradation: 2, 3
- Atrazine degradation: 2, 2
- Oxidative phosphorylation: 2, 3
- Steroid metabolism: 2, 4
- Biosynthesis of siderophore group nonribosomal peptides: 2, 3
- Polyketide sugar unit biosynthesis: 2, 2
- Diterpenoid biosynthesis: 2, 1
- tRNA Charging: 2, 3
- Bile acid synthesis: 2, 7
- Histone phosphorylation: 2, 5
- Limonene and pinene degradation: 2, 2
- CoA catabolism: 2, 3
- Isoquinoline alkaloid biosynthesis: 2, 3
- Selenoamino acid metabolism: 2, 4
- Carbon fixation pathways in prokaryotes: 1, 4
- Glycine, serine and threonine metabolism: 1, 1
- Transport, extracellular: 1, 0
- C5-branched dibasic acid metabolism: 1, 2
- Nicotine degradation: 1, 1
- Heparan sulfate degradation: 1, 2
- Glycosphingolipid metabolism: 1, 2
- Arachidonic acid metabolism: 1, 2
- D-Arginine and D-ornithine metabolism: 1, 2
- Cyanoamino acid metabolism: 1, 2
- Lipoate metabolism: 1, 1
- Carbon fixation in photosynthetic organisms: 1, 1